ammonia assimilation cycle III in an organism or community that the file does not name
Subsystem of C_acetobutylicum (DriesClose/Validation-PaRMMoSaHN), a genome-scale metabolic model of an organism or community that the file does not name. It holds 5 reactions and 3 genes.

1. D-Glutamine amidohydrolase, EC 3.5.1.38, 3.5.1.2
   H2O + D-Glutamine => NH3 + D-Glutamate  (cytosol)
   Genes: BCPNCO_03215 and BCPNCO_04960

2. glutamine synthetase, putative, EC 6.3.1.2
   NH3 + ATP + Undecaprenyl-diphospho-N-acetylmuramoyl-(N-acetylglucosamine)-L-alanyl-D-glutamyl-L-lysyl-D-alanyl-D-alanine => Phosphate + H+ + ADP + Undecaprenyl-diphospho-N-acetylmuramoyl-(N-acetylglucosamine)-L-alanyl-D-glutaminyl-L-lysyl-D-alanyl-D-alanine  (cytosol)
   Genes: BCPNCO_13525

3. glutamine synthetase, putative, EC 6.3.1.2
   NH3 + ATP + Undecaprenyl-diphospho-N-acetylmuramoyl--N-acetylglucosamine-L-ala-D-glu-meso-2-6-diaminopimeloyl-D-ala-D-ala => Phosphate + H+ + ADP + Undecaprenyl-diphospho-N-acetylmuramoyl-(N-acetylglucosamine)-L-alanyl-D-glutaminyl-meso-2,6-diaminopimeloyl-D-alanyl-D-alanine  (cytosol)
   Genes: BCPNCO_13525

4. L-Glutamate:ammonia ligase (ADP-forming), EC 6.3.1.2
   NH3 + ATP + L-Glutamate => Phosphate + H+ + ADP + L-Glutamine  (cytosol)
   Genes: BCPNCO_13525

5. L-Glutamine amidohydrolase, EC 3.5.1.38, 3.5.1.2
   H2O + L-Glutamine => NH3 + L-Glutamate  (cytosol)
   Genes: BCPNCO_03215 and BCPNCO_04960